MetaCyc:Inorganic Nitrogen Assimilation in Arabidopsis thaliana
Subsystem of Model Exported from COBRA Toolbox (emilpaulitz/PCM), a genome-scale metabolic model of Arabidopsis thaliana. It holds 3 reactions and 9 genes.

reaction | equation | compartment | EC | gene rule | PMID
R00021: L-glutamate:ferredoxin oxidoreductase (transaminating) | alpha-Ketoglutarate, 2-Oxoglutarate + Glutamine + 2 H+, proton + 2 Reduced ferredoxin => 2 Glutamate + 2 Oxidized ferredoxin | chloroplast | 1.4.7.1 | LOC116246228 or lcl_NC_045138.2_prot_XP_031473847.1_4764 or lcl_NC_045138.2_prot_XP_031473848.1_4765 or lcl_NC_045150.1_prot_XP_031504269.1_624 | -
GlnS_h: Gln synthetase | Adenosine 5-triphosphate + Ammonia + Glutamate => Adenosine 5-diphosphate + Orthophosphate + Glutamine + H+, proton | chloroplast | 6.3.1.2 | LOC116260274 or lcl_NC_045139.1_prot_XP_031475957.1_2059 or lcl_NC_045139.1_prot_XP_031476561.1_3231 or lcl_NC_045145.1_prot_XP_031492286.1_1432 or lcl_NC_045146.1_prot_XP_031494436.1_945 | -
R00093: L-glutamate:NAD+ oxidoreductase (transaminating) | NADH + alpha-Ketoglutarate, 2-Oxoglutarate + Glutamine + H+, proton => NAD+ + 2 Glutamate | chloroplast | 1.4.1.14 | lcl_NC_045150.1_prot_XP_031504269.1_624 | -

Genes: LOC116246228, lcl_NC_045138.2_prot_XP_031473847.1_4764, lcl_NC_045138.2_prot_XP_031473848.1_4765, lcl_NC_045150.1_prot_XP_031504269.1_624, LOC116260274, lcl_NC_045139.1_prot_XP_031475957.1_2059, lcl_NC_045139.1_prot_XP_031476561.1_3231, lcl_NC_045145.1_prot_XP_031492286.1_1432, lcl_NC_045146.1_prot_XP_031494436.1_945